One carbon pool by folate - Nonlabens sp. MIC269
KEGG pathway nom00670
Organism: Nonlabens sp. MIC269 (Prokaryotes > Bacteria > Bacteroidota > Nonlabens)
Derived from the reference map by orthology, which does not show that the pathway is active here.
Class: Metabolism > Metabolism of cofactors and vitamins

Methionine degradation (module M00035, partly present)
1. L-Methionine => S-Adenosyl-L-methionine. Orthophosphate + Diphosphate + S-Adenosyl-L-methionine <=> ATP + L-Methionine + H2O (R00177, EC 2.5.1.6). Catalysed by S-adenosylmethionine synthetase: AAT17_05400.
2. S-Adenosyl-L-methionine => S-Adenosyl-L-homocysteine. Reaction R04858. No gene is listed for this step.
3. S-Adenosyl-L-homocysteine => L-Homocysteine. S-Adenosyl-L-homocysteine + H2O <=> Adenosine + L-Homocysteine (R00192, EC 3.13.2.1). Catalysed by adenosylhomocysteinase: AAT17_07775.
4. L-Serine + L-Homocysteine => L-Cystathionine. L-Serine + L-Homocysteine <=> L-Cystathionine + H2O (R01290, EC 4.2.1.22). Catalysed by cystathionine beta-synthase: AAT17_00255, AAT17_09495.

C1-unit interconversion, prokaryotes (module M00140, partly present)
1. Tetrahydrofolate <=> 5,10-Methylenetetrahydrofolate. 5,10-Methylenetetrahydrofolate + Glycine + H2O <=> Tetrahydrofolate + L-Serine (R00945, EC 2.1.2.1). Catalysed by glycine hydroxymethyltransferase: glyA (AAT17_03265).
2. 5,10-Methylenetetrahydrofolate <=> 5,10-Methenyltetrahydrofolate. 5,10-Methylenetetrahydrofolate + NADP+ <=> 5,10-Methenyltetrahydrofolate + NADPH (R01220, EC 1.5.1.5). Catalysed by methylenetetrahydrofolate dehydrogenase (NADP+) / methenyltetrahydrofolate cyclohydrolase: AAT17_11985.
3. 5,10-Methenyltetrahydrofolate <=> 10-Formyltetrahydrofolate. 5,10-Methenyltetrahydrofolate + H2O <=> 10-Formyltetrahydrofolate + H+ (R01655, EC 3.5.4.9). Catalysed by methylenetetrahydrofolate dehydrogenase (NADP+) / methenyltetrahydrofolate cyclohydrolase: AAT17_11985.
4. 10-Formyltetrahydrofolate <=> Tetrahydrofolate. Reaction R00943. No gene is listed for this step.

Further reactions
Tetrahydrofolate <=> 5,10-Methylenetetrahydrofolate. [Protein]-S8-aminomethyldihydrolipoyllysine + Tetrahydrofolate <=> Dihydrolipoylprotein + 5,10-Methylenetetrahydrofolate + Ammonia (R04125, EC 2.1.2.10). Catalysed by glycine cleavage system T protein (aminomethyltransferase): AAT17_12390.
5,10-Methylenetetrahydrofolate <=> Dihydrofolate. dUMP + 5,10-Methylenetetrahydrofolate <=> Dihydrofolate + dTMP (R02101, EC 2.1.1.45). Catalysed by thymidylate synthase: AAT17_05455.
Dihydrofolate <=> Tetrahydrofolate. Tetrahydrofolate + NAD+ <=> Dihydrofolate + NADH + H+ (R00936, EC 1.5.1.3). Catalysed by dihydrofolate reductase: AAT17_06395.
Dihydrofolate <=> Tetrahydrofolate. Tetrahydrofolate + NADP+ <=> Dihydrofolate + NADPH + H+ (R00939, EC 1.5.1.3). Catalysed by dihydrofolate reductase: AAT17_06395.
5,10-Methenyltetrahydrofolate => Folinic acid. Folinic acid <=> 5,10-Methenyltetrahydrofolate + H2O (R02300, EC 2.1.2.10). Catalysed by glycine cleavage system T protein (aminomethyltransferase): AAT17_12390.
Folinic acid => 5,10-Methenyltetrahydrofolate. ATP + Folinic acid + H+ <=> ADP + Orthophosphate + 5,10-Methenyltetrahydrofolate (R02301, EC 6.3.3.2). Catalysed by 5-formyltetrahydrofolate cyclo-ligase: AAT17_06460.
5,10-Methenyltetrahydrofolate => Tetrahydrofolate. 5'-Phosphoribosylglycinamide + 5,10-Methenyltetrahydrofolate + H2O <=> 5'-Phosphoribosyl-N-formylglycinamide + Tetrahydrofolate (R04326, EC 2.1.2.2). Catalysed by phosphoribosylglycinamide formyltransferase 1: AAT17_06695.
10-Formyltetrahydrofolate <=> Tetrahydrofolate. 10-Formyltetrahydrofolate + 5'-Phosphoribosylglycinamide <=> Tetrahydrofolate + 5'-Phosphoribosyl-N-formylglycinamide (R04325, EC 2.1.2.2). Catalysed by phosphoribosylglycinamide formyltransferase 1: AAT17_06695.
10-Formyltetrahydrofolate <=> Tetrahydrofolate. 10-Formyltetrahydrofolate + 1-(5'-Phosphoribosyl)-5-amino-4-imidazolecarboxamide <=> Tetrahydrofolate + 1-(5'-Phosphoribosyl)-5-formamido-4-imidazolecarboxamide (R04560, EC 2.1.2.3). Catalysed by phosphoribosylaminoimidazolecarboxamide formyltransferase / IMP cyclohydrolase: AAT17_09135.
Folate => Tetrahydrofolate. Tetrahydrofolate + 2 NAD+ <=> Folate + 2 NADH + 2 H+ (R00937, EC 1.5.1.3). Catalysed by dihydrofolate reductase: AAT17_06395.
Folate => Tetrahydrofolate. Tetrahydrofolate + 2 NADP+ <=> Folate + 2 NADPH + 2 H+ (R00940, EC 1.5.1.3). Catalysed by dihydrofolate reductase: AAT17_06395.
Folate <=> Dihydrofolate. Dihydrofolate + NAD+ <=> Folate + NADH + H+ (R02235, EC 1.5.1.3). Catalysed by dihydrofolate reductase: AAT17_06395.
Folate <=> Dihydrofolate. Dihydrofolate + NADP+ <=> Folate + NADPH + H+ (R02236, EC 1.5.1.3). Catalysed by dihydrofolate reductase: AAT17_06395.

Other genes on the map
AAT17_01565: glycine dehydrogenase [K00281; EC 1.4.4.2]
AAT17_02005: dihydrolipoamide dehydrogenase [K00382; EC 1.8.1.4]
AAT17_10295: hypothetical protein [K00382; EC 1.8.1.4]
AAT17_08875: glycine cleavage system protein H [K02437]

Modules complete in this genome
Glycine cleavage system (M00621)
